Pathway: Biosynthesis of secondary metabolites - Ralstonia solanacearum PSI07 (part 2 of 3)
KEGG pathway rsl01110
Organism: Ralstonia solanacearum PSI07 (Prokaryotes > Bacteria > Betaproteobacteria > Ralstonia)
Projected from a reference pathway through KEGG orthologs, so not all of it need apply to this organism.

## Lysine biosynthesis, DAP aminotransferase pathway, aspartate => lysine (module M00527, partly present)
4) (2S,4S)-4-Hydroxy-2,3,4,5-tetrahydrodipicolinate <=> 2,3,4,5-Tetrahydrodipicolinate. 2,3,4,5-Tetrahydrodipicolinate + NAD+ + H2O <=> (2S,4S)-4-Hydroxy-2,3,4,5-tetrahydrodipicolinate + NADH + H+ (R04198, EC 1.17.1.8). Catalysed by 4-hydroxy-tetrahydrodipicolinate reductase: dapB (RPSI07_0765). Alternatively: 2,3,4,5-Tetrahydrodipicolinate + NADP+ + H2O <=> (2S,4S)-4-Hydroxy-2,3,4,5-tetrahydrodipicolinate + NADPH + H+ (R04199, EC 1.17.1.8). Catalysed by 4-hydroxy-tetrahydrodipicolinate reductase: dapB.
5) 2,3,4,5-Tetrahydrodipicolinate <=> LL-2,6-Diaminoheptanedioate. Reaction R07613. No gene is listed for this step.
6) LL-2,6-Diaminoheptanedioate <=> meso-2,6-Diaminoheptanedioate (R02735, EC 5.1.1.7). Catalysed by diaminopimelate epimerase: dapF (RPSI07_3244).
7) meso-2,6-Diaminoheptanedioate <=> L-Lysine. meso-2,6-Diaminoheptanedioate <=> L-Lysine + CO2 (R00451, EC 4.1.1.20). Catalysed by diaminopimelate decarboxylase: lysA (RPSI07_0519).

## Staphyloferrin B biosynthesis, L-serine => staphyloferrin B (module M00875, partly present)
1) L-Serine <=> O-Phospho-L-serine. Reaction R12344. No gene is listed for this step.
2) O-Phospho-L-serine <=> N-[(2S)-2-Amino-2-carboxyethyl]-L-glutamate. O-Phospho-L-serine + L-Glutamate <=> N-[(2S)-2-Amino-2-carboxyethyl]-L-glutamate + Orthophosphate (R11705, EC 2.5.1.140). Catalysed by N-(2-amino-2-carboxyethyl)-L-glutamate synthase: cysM (RPSI07_mp0378).
3) N-[(2S)-2-Amino-2-carboxyethyl]-L-glutamate <=> L-2,3-Diaminopropanoate. N-[(2S)-2-Amino-2-carboxyethyl]-L-glutamate + NAD+ + H2O <=> 2-Oxoglutarate + L-2,3-Diaminopropanoate + NADH + H+ (R11655, EC 1.5.1.51). Catalysed by N-[(2S)-2-amino-2-carboxyethyl]-L-glutamate dehydrogenase: RPSI07_mp0379.
4) L-2,3-Diaminopropanoate + Citrate <=> 2-[(L-Alanin-3-ylcarbamoyl)methyl]-2-hydroxybutanedioate. ATP + L-2,3-Diaminopropanoate + Citrate <=> AMP + Diphosphate + 2-[(L-Alanin-3-ylcarbamoyl)methyl]-2-hydroxybutanedioate (R12308, EC 6.3.2.54). Catalysed by L-2,3-diaminopropanoate---citrate ligase: RPSI07_mp0382.
5) 2-[(L-Alanin-3-ylcarbamoyl)methyl]-2-hydroxybutanedioate <=> 2-[(2-Aminoethylcarbamoyl)methyl]-2-hydroxybutanedioate. 2-[(L-Alanin-3-ylcarbamoyl)methyl]-2-hydroxybutanedioate <=> 2-[(2-Aminoethylcarbamoyl)methyl]-2-hydroxybutanedioate + CO2 (R12309, EC 4.1.1.117). Catalysed by 2-[(L-alanin-3-ylcarbamoyl)methyl]-2-hydroxybutanedioate decarboxylase: RPSI07_mp0385.
6) 2-[(2-Aminoethylcarbamoyl)methyl]-2-hydroxybutanedioate <=> 2-[(L-Alanin-3-ylcarbamoyl)methyl]-3-(2-aminoethylcarbamoyl)-2-hydroxypropanoate. ATP + 2-[(2-Aminoethylcarbamoyl)methyl]-2-hydroxybutanedioate + L-2,3-Diaminopropanoate <=> AMP + Diphosphate + 2-[(L-Alanin-3-ylcarbamoyl)methyl]-3-(2-aminoethylcarbamoyl)-2-hydroxypropanoate (R12311, EC 6.3.2.55). Catalysed by 2-[(L-alanin-3-ylcarbamoyl)methyl]-3-(2-aminoethylcarbamoyl)-2-hydroxypropanoate/diaminobutyryl-citryl-ethanolamine synthase: RPSI07_mp0383.
7) 2-[(L-Alanin-3-ylcarbamoyl)methyl]-3-(2-aminoethylcarbamoyl)-2-hydroxypropanoate <=> Staphyloferrin B. ATP + 2-[(L-Alanin-3-ylcarbamoyl)methyl]-3-(2-aminoethylcarbamoyl)-2-hydroxypropanoate + 2-Oxoglutarate <=> AMP + Diphosphate + Staphyloferrin B (R12312, EC 6.3.2.56). Catalysed by staphyloferrin B/achromobactin synthase: RPSI07_mp0380.

## Trehalose biosynthesis, D-glucose-1P => trehalose (module M00565, partly present)
1) D-Glucose 1-phosphate <=> ADP-glucose. Reaction R00948. No gene is listed for this step.
2) ADP-glucose <=> Amylose. ADP-glucose + Amylose <=> ADP + Amylose (R02421, EC 2.4.1.21). Catalysed by starch synthase: glgA (RPSI07_mp0204).
3) Amylose <=> Starch (R02110, EC 2.4.1.18). Catalysed by 1,4-alpha-glucan branching enzyme: glgB (RPSI07_mp0201).
4) Starch <=> Maltodextrin. Starch + n H2O <=> (n+1) Maltodextrin (R11261, EC 3.2.1.68). Catalysed by isoamylase: glgX (RPSI07_mp0200).
5) Maltodextrin <=> 1-alpha-D-[(1->4)-alpha-D-Glucosyl](n-1)-alpha-D-glucopyranoside (R01824, EC 5.4.99.15). Catalysed by (1->4)-alpha-D-glucan 1-alpha-D-glucosylmutase: RPSI07_mp0197.
6) 1-alpha-D-[(1->4)-alpha-D-Glucosyl](n-1)-alpha-D-glucopyranoside <=> alpha,alpha-Trehalose. 1-alpha-D-[(1->4)-alpha-D-Glucosyl](n-1)-alpha-D-glucopyranoside + H2O <=> alpha,alpha-Trehalose + Maltodextrin (R11256, EC 3.2.1.141). Catalysed by maltooligosyltrehalose trehalohydrolase: treZ (RPSI07_mp0199).

## Ornithine-ammonia cycle (module M00978, partly present)
1) Ammonia <=> L-Glutamine. ATP + L-Glutamate + Ammonia <=> ADP + Orthophosphate + L-Glutamine (R00253, EC 6.3.1.2). Catalysed by glutamine synthetase: glnA (RPSI07_mp0835).
2) L-Glutamine <=> Carbamoyl phosphate. 2 ATP + L-Glutamine + HCO3- + H2O <=> 2 ADP + Orthophosphate + L-Glutamate + Carbamoyl phosphate (R00575, EC 6.3.5.5). Catalysed by carbamoyl-phosphate synthase large subunit: carB (RPSI07_1562); carbamoyl-phosphate synthase small subunit: carA (RPSI07_1560).
3) Carbamoyl phosphate <=> L-Citrulline. Carbamoyl phosphate + L-Ornithine <=> Orthophosphate + L-Citrulline (R01398, EC 2.1.3.3). Catalysed by ornithine carbamoyltransferase: argF (RPSI07_0913).
4) L-Citrulline <=> N-(L-Arginino)succinate. ATP + L-Citrulline + L-Aspartate <=> AMP + Diphosphate + N-(L-Arginino)succinate (R01954, EC 6.3.4.5). Catalysed by argininosuccinate synthase: argG (RPSI07_0914).
5) N-(L-Arginino)succinate <=> L-Arginine. N-(L-Arginino)succinate <=> Fumarate + L-Arginine (R01086, EC 4.3.2.1). Catalysed by argininosuccinate lyase: argH (RPSI07_1110).
6) L-Arginine <=> CO2 + Ammonia. Reaction R13308. No gene is listed for this step.

## C10-C20 isoprenoid biosynthesis, bacteria (module M00364, partly present)
1) Dimethylallyl diphosphate + Isopentenyl diphosphate <=> Geranyl diphosphate. Dimethylallyl diphosphate + Isopentenyl diphosphate <=> Diphosphate + Geranyl diphosphate (R01658, EC 2.5.1.1). Catalysed by farnesyl diphosphate synthase: ispA (RPSI07_1200).
2) Geranyl diphosphate + Isopentenyl diphosphate <=> trans,trans-Farnesyl diphosphate. Geranyl diphosphate + Isopentenyl diphosphate <=> Diphosphate + trans,trans-Farnesyl diphosphate (R02003, EC 2.5.1.10). Catalysed by farnesyl diphosphate synthase: ispA.
3) trans,trans-Farnesyl diphosphate + Isopentenyl diphosphate <=> Geranylgeranyl diphosphate. Reaction R02061. No gene is listed for this step.

## Further reactions
  3-Oxo-OPC8-CoA <=> OPC6-CoA. OPC6-CoA + Acetyl-CoA <=> CoA + 3-Oxo-OPC8-CoA (R07891, EC 2.3.1.16). Catalysed by acetyl-CoA acyltransferase: fadA (RPSI07_2893).
  3-Oxo-OPC6-CoA <=> OPC4-CoA. OPC4-CoA + Acetyl-CoA <=> CoA + 3-Oxo-OPC6-CoA (R07895, EC 2.3.1.16). Catalysed by acetyl-CoA acyltransferase: fadA.
  3-Oxo-OPC4-CoA <=> (+)-7-Isojasmonic acid CoA. (+)-7-Isojasmonic acid CoA + Acetyl-CoA <=> CoA + 3-Oxo-OPC4-CoA (R07899, EC 2.3.1.16). Catalysed by acetyl-CoA acyltransferase: fadA.
  Geranylgeranyl diphosphate <=> Prephytoene diphosphate. 2 Geranylgeranyl diphosphate <=> Diphosphate + Prephytoene diphosphate (R02065, EC 2.5.1.32). Catalysed by 15-cis-phytoene synthase: crtB (RPSI07_1746).
  Prephytoene diphosphate <=> 15-cis-Phytoene. Prephytoene diphosphate <=> Diphosphate + 15-cis-Phytoene (R04218, EC 2.5.1.32). Catalysed by 15-cis-phytoene synthase: crtB.
  Acetyl-CoA <=> Acetoacetyl-CoA. 2 Acetyl-CoA <=> CoA + Acetoacetyl-CoA (R00238, EC 2.3.1.16, 2.3.1.9). Catalysed by acetyl-CoA C-acetyltransferase: phaA (RPSI07_1725), phaA (RPSI07_1730), RPSI07_1804, fadI (RPSI07_2825), RPSI07_3138; acetyl-CoA acyltransferase: fadA.
  trans-Anhydromevalonate 5-phosphate <=> Isopentenyl phosphate. trans-Anhydromevalonate 5-phosphate <=> Isopentenyl phosphate + CO2 (R12895, EC 4.1.1.126). Catalysed by flavin prenyltransferase: ubiX.
  5-Methylphenazine-1-carboxylate <=> Pyocyanine. 5-Methylphenazine-1-carboxylate + NADH + Oxygen <=> Pyocyanine + NAD+ + CO2 + H2O (R11346, EC 1.14.13.218). Catalysed by 5-methylphenazine-1-carboxylate 1-monooxygenase: RPSI07_2763.
  2-Phosphoglycolate <=> Glycolate. 2-Phosphoglycolate + H2O <=> Glycolate + Orthophosphate (R01334, EC 3.1.3.18). Catalysed by phosphoglycolate phosphatase: RPSI07_0624, gph (RPSI07_2352), RPSI07_mp0419, RPSI07_mp1604.
  Glycolate + Oxygen <=> Glyoxylate + Hydrogen peroxide (R00475, EC 1.1.3.15). Catalysed by glycolate dehydrogenase FAD-linked subunit: glcD (RPSI07_0849); glycolate dehydrogenase FAD-binding subunit: glcE (RPSI07_0848); glycolate dehydrogenase iron-sulfur subunit: glcF (RPSI07_0847).
  Hydrogen peroxide <=> Oxygen. 2 Hydrogen peroxide <=> Oxygen + 2 H2O (R00009, EC 1.11.1.6). Catalysed by catalase: katA (RPSI07_0823), katB (RPSI07_mp1685).
  Glyoxylate + L-Glutamate <=> 2-Oxoglutarate + Glycine. Glycine + 2-Oxoglutarate <=> Glyoxylate + L-Glutamate (R00372, EC 2.6.1.-). Catalysed by 2-aminoadipate transaminase: RPSI07_2410, RPSI07_3183.
  Glycine <=> L-Serine. 5,10-Methylenetetrahydrofolate + Glycine + H2O <=> Tetrahydrofolate + L-Serine (R00945, EC 2.1.2.1). Catalysed by glycine hydroxymethyltransferase: glyA (RPSI07_2609).
  Hydroxypyruvate <=> D-Glycerate. D-Glycerate + NAD+ <=> Hydroxypyruvate + NADH + H+ (R01388, EC 1.1.1.81). Catalysed by glyoxylate/hydroxypyruvate/2-ketogluconate reductase: gyaR (RPSI07_2360), RPSI07_mp0633; glyoxylate/hydroxypyruvate reductase: RPSI07_3152, RPSI07_mp1041.
  Hydroxypyruvate <=> D-Glycerate. D-Glycerate + NADP+ <=> Hydroxypyruvate + NADPH + H+ (R01392, EC 1.1.1.79, 1.1.1.81). Catalysed by glyoxylate/hydroxypyruvate/2-ketogluconate reductase: gyaR, RPSI07_mp0633; glyoxylate/hydroxypyruvate reductase: RPSI07_3152, RPSI07_mp1041.
  Glycine <=> Ammonia. Glycine + Tetrahydrofolate + NAD+ <=> 5,10-Methylenetetrahydrofolate + Ammonia + CO2 + NADH + H+ (R01221, EC 1.4.1.27). Catalysed by glycine cleavage system P protein (glycine dehydrogenase): gcvP (RPSI07_0150); dihydrolipoyl dehydrogenase: pdhL (RPSI07_1693), lpdA (RPSI07_2094); glycine cleavage system T protein (aminomethyltransferase): gcvT (RPSI07_0152); glycine cleavage system H protein: gcvH (RPSI07_0151).
  Demethylmenaquinol <=> Menaquinol. Demethylmenaquinol + S-Adenosyl-L-methionine <=> Menaquinol + S-Adenosyl-L-homocysteine (R09736, EC 2.1.1.163). Catalysed by demethylmenaquinone methyltransferase / 2-methoxy-6-polyprenyl-1,4-benzoquinol methylase: ubiE.
  D-Fructose 6-phosphate <=> D-Mannose 6-phosphate. D-Mannose 6-phosphate <=> D-Fructose 6-phosphate (R00772, EC 5.3.1.8). Catalysed by mannose-1-phosphate guanylyltransferase / mannose-6-phosphate isomerase: cpsB (RPSI07_2503).
  D-Mannose 6-phosphate <=> D-Mannose 1-phosphate (R01818, EC 5.4.2.8). Catalysed by phosphomannomutase / phosphoglucomutase: cpsG (RPSI07_2659).
  D-Mannose 1-phosphate <=> GDP-mannose. GTP + D-Mannose 1-phosphate <=> Diphosphate + GDP-mannose (R00885, EC 2.7.7.13). Catalysed by mannose-1-phosphate guanylyltransferase / mannose-6-phosphate isomerase: cpsB.
  Isopenicillin N <=> Penicillin N (R04147, EC 5.1.1.17). Catalysed by isopenicillin-N epimerase: cefD (RPSI07_mp0854).
  Uroporphyrinogen III <=> Precorrin 2. 2 S-Adenosyl-L-methionine + Uroporphyrinogen III <=> 2 S-Adenosyl-L-homocysteine + Precorrin 2 (R03194, EC 2.1.1.107). Catalysed by uroporphyrin-III C-methyltransferase: cysG (RPSI07_1054); uroporphyrinogen III methyltransferase / synthase: RPSI07_1116.
  Anthranilate <=> Anthraniloyl-CoA. ATP + Anthranilate + CoA <=> AMP + Diphosphate + Anthraniloyl-CoA (R00982, EC 6.2.1.32). Catalysed by 2-aminobenzoate-CoA ligase: RPSI07_mp0053.
  Anthraniloyl-CoA <=> 2-Methylquinolin-4-ol. Anthraniloyl-CoA + 2 Malonyl-CoA <=> 2-Methylquinolin-4-ol + 3 CO2 + 3 CoA (R12049, EC 2.3.1.-). Catalysed by acyl carrier protein: acpP (RPSI07_2340), RPSI07_2937, acpP (RPSI07_mp1773).
  Indoleglycerol phosphate <=> Indole. Indoleglycerol phosphate <=> Indole + D-Glyceraldehyde 3-phosphate (R02340, EC 4.2.1.20). Catalysed by tryptophan synthase alpha chain: trpA; tryptophan synthase beta chain: trpB.
  L-Methionine <=> S-Adenosyl-L-methionine. Orthophosphate + Diphosphate + S-Adenosyl-L-methionine <=> ATP + L-Methionine + H2O (R00177, EC 2.5.1.6). Catalysed by S-adenosylmethionine synthetase: metK (RPSI07_3247).
  L-4-Hydroxyphenylglycine + L-Arginine + L-Serine <=> Nocardicin G. 5 ATP + 3 L-4-Hydroxyphenylglycine + L-Arginine + L-Serine + H2O <=> 5 AMP + 5 Diphosphate + Nocardicin G + L-4-Hydroxyphenylglycyl-L-arginine (R10880). Catalysed by MbtH protein: RPSI07_mp0112.
  L-Lysine <=> N6-Hydroxy-L-lysine. L-Lysine + Oxygen + NADPH + H+ <=> N6-Hydroxy-L-lysine + NADP+ + H2O (R00448, EC 1.14.13.59). Catalysed by lysine N6-hydroxylase: RPSI07_mp1564.
  Prephenate <=> L-Arogenate. Oxaloacetate + L-Arogenate <=> L-Aspartate + Prephenate (R01731, EC 2.6.1.57). Catalysed by aromatic-amino-acid transaminase: aspC.
  L-Arogenate <=> L-Phenylalanine. L-Arogenate <=> L-Phenylalanine + H2O + CO2 (R00691, EC 4.2.1.51, 4.2.1.91). Catalysed by cyclohexadienyl dehydratase: pheC; chorismate mutase / prephenate dehydratase: pheA.
  3-Dehydroshikimate <=> 3,4-Dihydroxybenzoate. 3-Dehydroshikimate <=> 3,4-Dihydroxybenzoate + H2O (R01627, EC 4.2.1.118). Catalysed by 3-dehydroshikimate dehydratase: RPSI07_mp1388.
  L-Glutamate + L-Cysteine => gamma-L-Glutamyl-L-cysteine. ATP + L-Glutamate + L-Cysteine <=> ADP + Orthophosphate + gamma-L-Glutamyl-L-cysteine (R00894, EC 6.3.2.2). Catalysed by glutamate---cysteine ligase: RPSI07_3065.
  L-Histidine => Hercynine. L-Histidine + 3 S-Adenosyl-L-methionine + H+ <=> Hercynine + 3 S-Adenosyl-L-homocysteine (R01169, EC 2.1.1.44). Catalysed by L-histidine Nalpha-methyltransferase: RPSI07_2433.
  trans,trans-Farnesyl diphosphate <=> di-trans,poly-cis-Undecaprenyl diphosphate. trans,trans-Farnesyl diphosphate + 8 Isopentenyl diphosphate <=> di-trans,poly-cis-Undecaprenyl diphosphate + 8 Diphosphate (R06447, EC 2.5.1.31). Catalysed by undecaprenyl diphosphate synthase: uppS (RPSI07_1954).
  trans,trans-Farnesyl diphosphate <=> all-trans-Octaprenyl diphosphate. trans,trans-Farnesyl diphosphate + 5 Isopentenyl diphosphate <=> all-trans-Octaprenyl diphosphate + 5 Diphosphate (R09248, EC 2.5.1.90). Catalysed by octaprenyl-diphosphate synthase: ispB (RPSI07_0684).
  S-Farnesyl protein <=> Protein C-terminal S-farnesyl-L-cysteine. S-Farnesyl protein + H2O <=> Protein C-terminal S-farnesyl-L-cysteine + Peptide (R09845, EC 3.4.24.84). Catalysed by STE24 endopeptidase: metalloprotease (RPSI07_2442).
  Acyl-carrier protein + Malonyl-CoA <=> Malonyl-[acyl-carrier protein]. Malonyl-CoA + Acyl-carrier protein <=> CoA + Malonyl-[acyl-carrier protein] (R01626, EC 2.3.1.39). Catalysed by [acyl-carrier-protein] S-malonyltransferase: fabD (RPSI07_2342).
  Acetyl-CoA <=> Malonyl-CoA. ATP + Acetyl-CoA + HCO3- <=> ADP + Orthophosphate + Malonyl-CoA (R00742, EC 6.4.1.2). Catalysed by acetyl-CoA carboxylase, biotin carboxylase subunit: accC (RPSI07_0722), accC (RPSI07_mp0638); acetyl-CoA carboxylase carboxyl transferase subunit alpha: accA (RPSI07_2208); acetyl-CoA carboxylase carboxyl transferase subunit beta: accD (RPSI07_1449); acetyl-CoA carboxylase biotin carboxyl carrier protein: accB (RPSI07_0723), accB (RPSI07_mp0637), RPSI07_mp0641.
  Acetaldehyde <=> Acetate. Acetaldehyde + NAD+ + H2O <=> Acetate + NADH + H+ (R00710, EC 1.2.1.3). Catalysed by aldehyde dehydrogenase (NAD+): RPSI07_1122, RPSI07_1913, betB (RPSI07_mp1039).
  Acetate <=> Acetyl-CoA. ATP + Acetate + CoA <=> AMP + Diphosphate + Acetyl-CoA (R00235, EC 6.2.1.1). Catalysed by acetyl-CoA synthetase: acsA (RPSI07_1478), RPSI07_mp0528, RPSI07_mp1301.
  Propanoyl-CoA + Acetyl-CoA <=> 2-Methylacetoacetyl-CoA. Propanoyl-CoA + Acetyl-CoA <=> CoA + 2-Methylacetoacetyl-CoA (R00927, EC 2.3.1.16). Catalysed by acetyl-CoA acyltransferase: fadA.
  Acetaldehyde <=> Acetate. Acetaldehyde + NADP+ + H2O <=> Acetate + NADPH + H+ (R00711, EC 1.2.1.-). Catalysed by aldehyde dehydrogenase: aldA (RPSI07_0359).
  Malonyl-CoA <=> Dodecanoyl-[acyl-carrier protein]. Malonyl-CoA + Acetyl-CoA <=> Dodecanoyl-[acyl-carrier protein] (R11671). Catalysed by 3-oxoacyl-[acyl-carrier protein] reductase: RPSI07_1121, fabG (RPSI07_1237), fabG (RPSI07_2341), fabG (RPSI07_2823), fabG (RPSI07_2936), fabG (RPSI07_mp0286); enoyl-[acyl-carrier protein] reductase I: fabI (RPSI07_2205), fabI (RPSI07_mp1367); [acyl-carrier-protein] S-malonyltransferase: fabD.
  4-Hydroxybenzoyl-CoA <=> 4-Hydroxybenzoate. 4-Hydroxybenzoyl-CoA + H2O <=> 4-Hydroxybenzoate + CoA (R01301, EC 3.1.2.23). Catalysed by 4-hydroxybenzoyl-CoA thioesterase: RPSI07_mp0054.
  L-Aspartate <=> Oxaloacetate. L-Aspartate + 2-Oxoglutarate <=> Oxaloacetate + L-Glutamate (R00355, EC 2.6.1.1). Catalysed by aspartate aminotransferase: aatA.
  Pyruvate <=> Phosphoenolpyruvate. ATP + Pyruvate + H2O <=> AMP + Phosphoenolpyruvate + Orthophosphate (R00199, EC 2.7.9.2). Catalysed by pyruvate, water dikinase: ppsA (RPSI07_1940).
  Pyruvate <=> Phosphoenolpyruvate. ATP + Pyruvate <=> ADP + Phosphoenolpyruvate (R00200, EC 2.7.1.40). Catalysed by pyruvate kinase: pykA (RPSI07_2781), ttuE (RPSI07_mp1425).
  Pyruvate <=> Acetyl-CoA. Pyruvate + CoA + NAD+ <=> Acetyl-CoA + CO2 + NADH + H+ (R00209, EC 1.2.1.104). Catalysed by pyruvate dehydrogenase E1 component: pdhA (RPSI07_1690); dihydrolipoyl dehydrogenase: pdhL, lpdA; pyruvate dehydrogenase E2 component (dihydrolipoyllysine-residue acetyltransferase): pdhB (RPSI07_1691).
  Oxaloacetate <=> Phosphoenolpyruvate. GTP + Oxaloacetate <=> GDP + Phosphoenolpyruvate + CO2 (R00431, EC 4.1.1.32). Catalysed by phosphoenolpyruvate carboxykinase (GTP): pckG (RPSI07_3363).
  Oxaloacetate <=> Phosphoenolpyruvate. ITP + Oxaloacetate <=> IDP + Phosphoenolpyruvate + CO2 (R00726, EC 4.1.1.32). Catalysed by phosphoenolpyruvate carboxykinase (GTP): pckG.
  4-Coumarate <=> 4-Hydroxystyrene. 4-Coumarate <=> 4-Hydroxystyrene + CO2 (R02952, EC 4.1.1.102). Catalysed by flavin prenyltransferase: ubiX.
  Feruloyl-CoA <=> 4-Hydroxy-3-methoxyphenyl-beta-hydroxypropanoyl-CoA. Feruloyl-CoA + H2O <=> 4-Hydroxy-3-methoxyphenyl-beta-hydroxypropanoyl-CoA (R05772, EC 4.1.2.61). Catalysed by feruloyl-CoA hydratase/lyase: RPSI07_mp0178.
  4-Hydroxy-3-methoxyphenyl-beta-hydroxypropanoyl-CoA <=> 4-Hydroxy-3-methoxy-benzaldehyde. 4-Hydroxy-3-methoxyphenyl-beta-hydroxypropanoyl-CoA <=> 4-Hydroxy-3-methoxy-benzaldehyde + Acetyl-CoA (R05773, EC 4.1.2.61). Catalysed by feruloyl-CoA hydratase/lyase: RPSI07_mp0178.
  Sinapyl alcohol <=> Syringyl lignin (R03919, EC 1.11.1.21). Catalysed by catalase-peroxidase: katG (RPSI07_2566).
  L-Tyrosine <=> 3,4-Dihydroxy-L-phenylalanine. L-Tyrosine + Oxygen <=> 3,4-Dihydroxy-L-phenylalanine + H2O (R00731, EC 1.14.18.1). Catalysed by tyrosinase: RPSI07_1536, RPSI07_3072.
  L-Tyrosine <=> 3-(4-Hydroxyphenyl)pyruvate. L-Tyrosine + 2-Oxoglutarate <=> 3-(4-Hydroxyphenyl)pyruvate + L-Glutamate (R00734, EC 2.6.1.1, 2.6.1.57, 2.6.1.9). Catalysed by aspartate aminotransferase: aatA; histidinol-phosphate aminotransferase: hisC; aromatic-amino-acid transaminase: aspC.
  Tyramine <=> Dopamine. Tyramine + Oxygen + NADH + H+ <=> Dopamine + NAD+ + H2O (R02383, EC 1.14.18.1). Catalysed by tyrosinase: RPSI07_1536, RPSI07_3072.
  Coniferyl alcohol <=> Guaiacyl lignin (R02596, EC 1.11.1.21). Catalysed by catalase-peroxidase: katG.
  4-Coumaryl alcohol <=> p-Hydroxyphenyl lignin (R04007, EC 1.11.1.21). Catalysed by catalase-peroxidase: katG.
  Dimethylallyl diphosphate <=> tRNA containing 6-isopentenyladenosine. Dimethylallyl diphosphate + tRNA adenine <=> Diphosphate + tRNA containing 6-isopentenyladenosine (R01122, EC 2.5.1.75). Catalysed by tRNA dimethylallyltransferase: miaA (RPSI07_0903).
  Dimethylallyl diphosphate <=> 1-Hydroxy-2-methyl-2-butenyl 4-diphosphate. Dimethylallyl diphosphate + 2 Oxidized ferredoxin + H2O <=> 1-Hydroxy-2-methyl-2-butenyl 4-diphosphate + 2 Reduced ferredoxin + 2 H+ (R08210, EC 1.17.7.4). Catalysed by 4-hydroxy-3-methylbut-2-en-1-yl diphosphate reductase: ispH.
  Menaquinone <=> Menaquinol. Menaquinone + H+ + NADH <=> Menaquinol + NAD+ (R02964, EC 1.6.5.2). Catalysed by NAD(P)H dehydrogenase (quinone): RPSI07_1216, wrbA (RPSI07_1647), RPSI07_mp0943; NAD(P)H dehydrogenase (quinone): RPSI07_mp0789.
  Phenazine-1-carboxylate <=> 1-Hydroxyphenazine. Phenazine-1-carboxylate + NADH + Oxygen + H+ <=> 1-Hydroxyphenazine + NAD+ + CO2 + H2O (R11578, EC 1.14.13.218). Catalysed by 5-methylphenazine-1-carboxylate 1-monooxygenase: RPSI07_2763.
  Phylloquinol <=> Phylloquinone. Phylloquinone + NADH + H+ <=> Phylloquinol + NAD+ (R03816, EC 1.6.5.2). Catalysed by NAD(P)H dehydrogenase (quinone): RPSI07_1216, wrbA, RPSI07_mp0943; NAD(P)H dehydrogenase (quinone): RPSI07_mp0789.
  L-Valine <=> 3-Methyl-2-oxobutanoic acid. L-Valine + Pyruvate <=> 3-Methyl-2-oxobutanoic acid + L-Alanine (R01215, EC 2.6.1.66). Catalysed by alanine-synthesizing transaminase: RPSI07_2041.
  2-Oxoglutarate <=> Succinyl-CoA. 2-Oxoglutarate + CoA + NAD+ <=> Succinyl-CoA + CO2 + NADH + H+ (R08549, EC 1.2.1.105). Catalysed by 2-oxoglutarate dehydrogenase E1 component: sucA (RPSI07_2096); dihydrolipoyl dehydrogenase: pdhL, lpdA; 2-oxoglutarate dehydrogenase E2 component (dihydrolipoamide succinyltransferase): sucB (RPSI07_2095).
  L-Glutamate <=> 2-Oxoglutarate. 2 L-Glutamate + NADP+ <=> L-Glutamine + 2-Oxoglutarate + NADPH + H+ (R00114, EC 1.4.1.13). Catalysed by glutamate synthase (NADPH) large chain: gltB (RPSI07_0533); glutamate synthase (NADPH) small chain: gltD (RPSI07_0534).
  L-Glutamate <=> L-Glutamyl 5-phosphate. ATP + L-Glutamate <=> ADP + L-Glutamyl 5-phosphate (R00239, EC 2.7.2.11). Catalysed by glutamate 5-kinase: proB (RPSI07_0688).
  L-Glutamate <=> N-Acetyl-L-glutamate. Acetyl-CoA + L-Glutamate <=> CoA + N-Acetyl-L-glutamate (R00259, EC 2.3.1.1). Catalysed by amino-acid N-acetyltransferase: RPSI07_mp0105; glutamate N-acetyltransferase / amino-acid N-acetyltransferase: argJ (RPSI07_0674); amino-acid N-acetyltransferase: argA (RPSI07_2115).
  N-Acetyl-L-glutamate <=> N-Acetyl-L-glutamate 5-phosphate. ATP + N-Acetyl-L-glutamate <=> ADP + N-Acetyl-L-glutamate 5-phosphate (R02649, EC 2.7.2.8). Catalysed by acetylglutamate kinase: argB (RPSI07_3346).
  Uroporphyrinogen I <=> Coproporphyrinogen I. Uroporphyrinogen I <=> Coproporphyrinogen I + 4 CO2 (R04972, EC 4.1.1.37). Catalysed by uroporphyrinogen decarboxylase: hemE.
  Protoporphyrin <=> Magnesium protoporphyrin. ATP + Protoporphyrin + Magnesium cation + H2O <=> ADP + Orthophosphate + Magnesium protoporphyrin + 2 H+ (R03877, EC 6.6.1.1). Catalysed by magnesium chelatase subunit D: RPSI07_mp0509.
  Heme <=> Heme O. Heme + H2O + trans,trans-Farnesyl diphosphate <=> Heme O + Diphosphate (R07411, EC 2.5.1.141). Catalysed by heme o synthase: ctaB (RPSI07_3037).
  Heme O <=> Heme A. Heme O + H2O + 2 Acceptor <=> Heme A + 2 Reduced acceptor (R07412, EC 1.17.99.9). Catalysed by heme a synthase: ctaA (RPSI07_3038).
  3-Phospho-D-glycerate <=> 3-Phospho-D-glyceroyl phosphate. ATP + 3-Phospho-D-glycerate <=> ADP + 3-Phospho-D-glyceroyl phosphate (R01512, EC 2.7.2.3). Catalysed by phosphoglycerate kinase: pgk (RPSI07_2782).
  3-Phospho-D-glycerate <=> 3-Phosphonooxypyruvate. 3-Phospho-D-glycerate + NAD+ <=> 3-Phosphonooxypyruvate + NADH + H+ (R01513, EC 1.1.1.95). Catalysed by D-3-phosphoglycerate dehydrogenase / 2-oxoglutarate reductase: serA (RPSI07_3364).
  L-Serine <=> Pyruvate. L-Serine <=> Pyruvate + Ammonia (R00220, EC 4.3.1.17, 4.3.1.19). Catalysed by L-serine dehydratase: sdaA (RPSI07_0149); threonine dehydratase: RPSI07_2435, ilvA (RPSI07_2919), RPSI07_mp0986; L-serine/L-threonine ammonia-lyase: RPSI07_mp0027.
  L-Serine <=> O-Phospho-L-serine. O-Phospho-L-serine + H2O <=> L-Serine + Orthophosphate (R00582, EC 3.1.3.3). Catalysed by phosphoserine phosphatase: serB (RPSI07_1733).
  O-Phospho-L-serine <=> 3-Phosphonooxypyruvate. O-Phospho-L-serine + 2-Oxoglutarate <=> 3-Phosphonooxypyruvate + L-Glutamate (R04173, EC 2.6.1.52). Catalysed by phosphoserine aminotransferase: serC (RPSI07_2481).
  L-Cystathionine <=> L-Homocysteine. L-Cystathionine + H2O <=> L-Homocysteine + Ammonia + Pyruvate (R01286, EC 4.4.1.13). Catalysed by cysteine-S-conjugate beta-lyase: metC (RPSI07_1732), metC (RPSI07_mp0497).
  L-Homocysteine <=> L-Methionine. 5-Methyltetrahydrofolate + L-Homocysteine <=> Tetrahydrofolate + L-Methionine (R00946, EC 2.1.1.13). Catalysed by 5-methyltetrahydrofolate--homocysteine methyltransferase: metHa (RPSI07_3118), metHb (RPSI07_3119).
  2-(2'-Methylthio)ethylmalic acid <=> 3-(2'-Methylthio)ethylmalic acid (R08620, EC 4.2.1.170). Catalysed by 3-isopropylmalate/(R)-2-methylmalate dehydratase large subunit: leuC.
  2-Oxo-5-methylthiopentanoic acid <=> Homomethionine. 2-Oxo-5-methylthiopentanoic acid + L-Amino acid <=> Homomethionine + 2-Oxo acid (R08622, EC 2.6.1.-). Catalysed by branched-chain amino acid aminotransferase: ilvE.
  L-Homocysteine <=> L-Methionine. 5-Methyltetrahydropteroyltri-L-glutamate + L-Homocysteine <=> Tetrahydropteroyltri-L-glutamate + L-Methionine (R04405, EC 2.1.1.14). Catalysed by 5-methyltetrahydropteroyltriglutamate--homocysteine methyltransferase: metE (RPSI07_mp0577).
  D-Glycerate <=> 2-Phospho-D-glycerate. D-Glycerate + ATP <=> 2-Phospho-D-glycerate + ADP (R08572, EC 2.7.1.165). Catalysed by glycerate 2-kinase: ttuD (RPSI07_2881), ttuD (RPSI07_mp1426).
  2-Phospho-D-glycerate <=> Phosphoenolpyruvate. 2-Phospho-D-glycerate <=> Phosphoenolpyruvate + H2O (R00658, EC 4.2.1.11). Catalysed by enolase 1/2/3: eno (RPSI07_2247).
  2-Phospho-D-glycerate <=> 3-Phospho-D-glycerate (R01518, EC 5.4.2.11). Catalysed by 2,3-bisphosphoglycerate-dependent phosphoglycerate mutase: gpmA (RPSI07_3056); 2,3-bisphosphoglycerate-dependent phosphoglycerate mutase: RPSI07_2868.
  Ammonia <=> L-Glutamine. L-Glutamine + H2O <=> L-Glutamate + Ammonia (R00256, EC 3.5.1.2, 6.3.5.5). Catalysed by glutaminase: glsA (RPSI07_mp1178); carbamoyl-phosphate synthase large subunit: carB; carbamoyl-phosphate synthase small subunit: carA.
  L-Proline <=> (S)-1-Pyrroline-5-carboxylate. L-Proline + NAD+ <=> (S)-1-Pyrroline-5-carboxylate + NADH + H+ (R01248, EC 1.5.1.2). Catalysed by pyrroline-5-carboxylate reductase: proC (RPSI07_0828).
  L-Proline <=> (S)-1-Pyrroline-5-carboxylate. L-Proline + NADP+ <=> (S)-1-Pyrroline-5-carboxylate + NADPH + H+ (R01251, EC 1.5.1.2). Catalysed by pyrroline-5-carboxylate reductase: proC.
  L-Proline <=> (S)-1-Pyrroline-5-carboxylate. L-Proline + Quinone <=> (S)-1-Pyrroline-5-carboxylate + Hydroquinone (R01253, EC 1.5.5.2). Catalysed by RHH-type transcriptional regulator, proline utilization regulon repressor / proline dehydrogenase / delta 1-pyrroline-5-carboxylate dehydrogenase: putA (RPSI07_0142).
  ATP + Glycerol <=> ADP + sn-Glycerol 3-phosphate (R00847, EC 2.7.1.30). Catalysed by glycerol kinase: glpK (RPSI07_0444).
  Links D-Glyceraldehyde and D-Glycerate. D-Glyceraldehyde + NAD+ + H2O <=> D-Glycerate + NADH + H+ (R01752, EC 1.2.1.3). Catalysed by aldehyde dehydrogenase (NAD+): RPSI07_1122, RPSI07_1913, betB.
